Beta oxidation of even-chain fatty acids (mitochondrial) in Homo sapiens
Subsystem of blankName (saracardoso/Metabolic_Models), a genome-scale metabolic model of Homo sapiens. It holds 59 reactions and 13 genes.

1. MAR03107, EC 1.3.8.7, 1.3.8.8, 1.3.8.9, 1.3.99.-
   docosanoyl-CoA + FAD => (2E)-docosenoyl-CoA + FADH2  (mitochondria)
   Genes: ACADVL or ACADL or ACADM or ACAD9

2. MAR03108, EC 4.2.1.17
   (2E)-docosenoyl-CoA + H2O => 3-hydroxydocosanoyl-CoA  (mitochondria)
   Genes: HADHA and EHHADH and ECHS1

3. MAR03109, EC 1.1.1.35, 1.1.1.211
   3-hydroxydocosanoyl-CoA + NAD+ => 3-oxodocosanoyl-CoA + H+ + NADH  (mitochondria)
   Genes: HSD17B10 and HADHA and HADH

4. MAR03110, EC 2.3.1.16, 1.1.1.211
   3-oxodocosanoyl-CoA + CoA => acetyl-CoA + eicosanoyl-CoA  (mitochondria)
   Genes: HADHA and HADHB and ACAA2

5. MAR03111, EC 1.3.8.7, 1.3.8.8, 1.3.8.9, 1.3.99.-
   eicosanoyl-CoA + FAD => (2E)-eicosenoyl-CoA + FADH2  (mitochondria)
   Genes: ACADVL or ACADL or ACADM or ACAD9

6. MAR03112, EC 4.2.1.17
   (2E)-eicosenoyl-CoA + H2O => 3-hydroxyeicosanoyl-CoA  (mitochondria)
   Genes: HADHA and EHHADH and ECHS1

7. MAR03113, EC 1.1.1.35, 1.1.1.211
   3-hydroxyeicosanoyl-CoA + NAD+ => 3-oxoeicosanoyl-CoA + H+ + NADH  (mitochondria)
   Genes: HSD17B10 and HADHA and HADH

8. MAR03114, EC 2.3.1.16, 1.1.1.211
   3-oxoeicosanoyl-CoA + CoA => acetyl-CoA + stearoyl-CoA  (mitochondria)
   Genes: HADHA and HADHB and ACAA2

9. MAR03115, EC 1.3.8.7, 1.3.8.8, 1.3.8.9, 1.3.99.-
   FAD + stearoyl-CoA => (2E)-octadecenoyl-CoA + FADH2  (mitochondria)
   Genes: ACADVL or ACADL or ACADM or ACAD9

10. MAR03116, EC 4.2.1.17
   (2E)-octadecenoyl-CoA + H2O => 3-hydroxyoctadecanoyl-CoA  (mitochondria)
   Genes: HADHA and EHHADH and ECHS1

11. MAR03117, EC 1.1.1.35, 1.1.1.211
   3-hydroxyoctadecanoyl-CoA + NAD+ => 3-oxooctadecanoyl-CoA + H+ + NADH  (mitochondria)
   Genes: HSD17B10 and HADHA and HADH

12. MAR03118, EC 2.3.1.16, 1.1.1.211
   3-oxooctadecanoyl-CoA + CoA => acetyl-CoA + palmitoyl-CoA  (mitochondria)
   Genes: HADHA and HADHB and ACAA2

13. MAR03121, EC 1.3.8.7, 1.3.8.8, 1.3.8.9, 1.3.99.-
   FAD + palmitoyl-CoA => (2E)-hexadecenoyl-CoA + FADH2  (mitochondria)
   Genes: ACADVL or ACADL or ACADM or ACAD9
   Evidence: PMID 13295225, 1540149 Closed in the default model.

14. MAR03122, EC 4.2.1.17
   (2E)-hexadecenoyl-CoA + H2O => (S)-3-hydroxyhexadecanoyl-CoA  (mitochondria)
   Genes: HADHA and EHHADH and ECHS1
   Evidence: PMID 8012501, 8188243, 1550553

15. MAR03123, EC 1.1.1.35, 1.1.1.211
   (S)-3-hydroxyhexadecanoyl-CoA + NAD+ => 3-oxopalmitoyl-CoA + H+ + NADH  (mitochondria)
   Genes: HSD17B10 and HADHA and HADH
   Evidence: PMID 10231530, 10329704, 1550553, 1651711, 7150615, 8188243, 8687463, 9553139

16. MAR03125, EC 2.3.1.16, 1.1.1.211
   3-oxopalmitoyl-CoA + CoA => acetyl-CoA + myristoyl-CoA  (mitochondria)
   Genes: HADHA and HADHB and ACAA2
   Evidence: PMID 10706581, 1121274, 1679347, 3194209, 6378901, 8241273

17. MAR03128, EC 1.3.8.7, 1.3.8.8, 1.3.8.9, 1.3.99.-
   FAD + myristoyl-CoA => (2E)-tetradecenoyl-CoA + FADH2  (mitochondria)
   Genes: ACADVL or ACADL or ACADM or ACAD9
   Evidence: PMID 13295225, 1540149

18. MAR03129, EC 4.2.1.17
   (2E)-tetradecenoyl-CoA + H2O => (S)-3-hydroxytetradecanoyl-CoA  (mitochondria)
   Genes: HADHA and EHHADH and ECHS1
   Evidence: PMID 8012501, 8188243, 1550553

19. MAR03130, EC 1.1.1.35, 1.1.1.211
   (S)-3-hydroxytetradecanoyl-CoA + NAD+ => 3-oxotetradecanoyl-CoA + H+ + NADH  (mitochondria)
   Genes: HSD17B10 and HADHA and HADH
   Evidence: PMID 10231530, 10329704, 1550553, 1651711, 7150615, 8188243, 8687463, 9553139, 1550553

20. MAR03132, EC 2.3.1.16, 1.1.1.211
   3-oxotetradecanoyl-CoA + CoA => acetyl-CoA + lauroyl-CoA  (mitochondria)
   Genes: HADHA and HADHB and ACAA2
   Evidence: PMID 1121274, 1679347, 3194209, 6378901, 8241273, 1550553

21. MAR03135, EC 1.3.8.7, 1.3.8.8, 1.3.8.9, 1.3.99.-
   FAD + lauroyl-CoA => (2E)-dodecenoyl-CoA + FADH2  (mitochondria)
   Genes: ACADVL or ACADL or ACADM or ACAD9
   Evidence: PMID 13295225, 1540149 Closed in the default model.

22. MAR03136, EC 4.2.1.17
   (2E)-dodecenoyl-CoA + H2O => (S)-3-hydroxydodecanoyl-CoA  (mitochondria)
   Genes: HADHA and EHHADH and ECHS1
   Evidence: PMID 8012501, 8188243, 13295248

23. MAR03137, EC 1.1.1.35, 1.1.1.211
   (S)-3-hydroxydodecanoyl-CoA + NAD+ => 3-oxododecanoyl-CoA + H+ + NADH  (mitochondria)
   Genes: HSD17B10 and HADHA and HADH
   Evidence: PMID 10231530, 10329704, 1550553, 1651711, 7150615, 8188243, 8687463, 9553139, 8687463

24. MAR03139, EC 2.3.1.16, 1.1.1.211
   3-oxododecanoyl-CoA + CoA => acetyl-CoA + decanoyl-CoA  (mitochondria)
   Genes: HADHA and HADHB and ACAA2
   Evidence: PMID 1121274, 1679347, 3194209, 6378901, 8241273, 1550553

25. MAR03142, EC 1.3.8.7, 1.3.99.-
   decanoyl-CoA + FAD => (2E)-decenoyl-CoA + FADH2  (mitochondria)
   Genes: ACADM or ACAD9
   Evidence: PMID 13295225, 3597357 Closed in the default model.

26. MAR03143, EC 4.2.1.17
   (2E)-decenoyl-CoA + H2O => (S)-hydroxydecanoyl-CoA  (mitochondria)
   Genes: HADHA and EHHADH and ECHS1
   Evidence: PMID 8012501, 8188243, 13295248

27. MAR03144, EC 1.1.1.35, 1.1.1.211
   (S)-hydroxydecanoyl-CoA + NAD+ => 3-oxodecanoyl-CoA + H+ + NADH  (mitochondria)
   Genes: HSD17B10 and HADHA and HADH
   Evidence: PMID 10231530, 10329704, 1550553, 1651711, 7150615, 8188243, 8687463, 9553139, 8687463

28. MAR03146, EC 2.3.1.16, 1.1.1.211
   3-oxodecanoyl-CoA + CoA => acetyl-CoA + octanoyl-CoA  (mitochondria)
   Genes: HADHA and HADHB and ACAA2
   Evidence: PMID 1121274, 1679347, 3194209, 6378901, 8241273, 1550553

29. MAR03149, EC 1.3.8.7, 1.3.99.-
   FAD + octanoyl-CoA => (2E)-octenoyl-CoA + FADH2  (mitochondria)
   Genes: ACADM or ACAD9
   Evidence: PMID 13295225, 3597357

30. MAR03150, EC 4.2.1.17
   (2E)-octenoyl-CoA + H2O => (S)-hydroxyoctanoyl-CoA  (mitochondria)
   Genes: HADHA and EHHADH and ECHS1
   Evidence: PMID 8012501, 8188243, 13295248

31. MAR03151, EC 1.1.1.35, 1.1.1.211
   (S)-hydroxyoctanoyl-CoA + NAD+ => 3-oxooctanoyl-CoA + H+ + NADH  (mitochondria)
   Genes: HSD17B10 and HADHA and HADH
   Evidence: PMID 10231530, 10329704, 1550553, 1651711, 7150615, 8188243, 8687463, 9553139, 8687463

32. MAR03153, EC 2.3.1.16, 1.1.1.211
   3-oxooctanoyl-CoA + CoA => acetyl-CoA + hexanoyl-CoA  (mitochondria)
   Genes: HADHA and HADHB and ACAA2
   Evidence: PMID 1121274, 1679347, 3194209, 6378901, 8241273, 1550553

33. MAR03156, EC 1.3.8.5
   FAD + hexanoyl-CoA => (2E)-hexenoyl-CoA + FADH2  (mitochondria)
   Genes: ACADSB
   Evidence: PMID 13295225, 3597357 Closed in the default model.

34. MAR03157, EC 4.2.1.17
   (2E)-hexenoyl-CoA + H2O => (S)-hydroxyhexanoyl-CoA  (mitochondria)
   Genes: HADHA and EHHADH and ECHS1
   Evidence: PMID 8012501, 8188243, 13295248

35. MAR03158, EC 1.1.1.35, 1.1.1.211
   (S)-hydroxyhexanoyl-CoA + NAD+ => 3-oxohexanoyl-CoA + H+ + NADH  (mitochondria)
   Genes: HSD17B10 and HADHA and HADH
   Evidence: PMID 10231530, 10329704, 1550553, 1651711, 7150615, 8188243, 8687463, 9553139, 8687463

36. MAR03160, EC 2.3.1.16, 1.1.1.211
   3-oxohexanoyl-CoA + CoA => acetyl-CoA + butyryl-CoA  (mitochondria)
   Genes: HADHA and HADHB and ACAA2
   Evidence: PMID 10806397, 1121274, 1679347, 1735445, 1979337, 2048733, 3194209, 6378901, 8241273, 1550553

37. MAR03398, EC 4.2.1.17, 1.1.1.35, 1.1.1.211, 1.3.8.7, 1.3.8.8, 1.3.8.9, 2.3.1.16
   (9E)-tetradecenoyl-CoA + 6 CoA + 5 FAD + 6 H2O + 6 NAD+ => 7 acetyl-CoA + 5 FADH2 + 6 H+ + 6 NADH  (mitochondria)
   Genes: ACAA1 or HSD17B10 or ACADVL or HADHA or ACADL or ACADM or ECHS1 or HADHB or HADH or ACAA2 or ACAD9 Closed in the default model.

38. MAR03406, EC 4.2.1.17, 1.1.1.35, 1.1.1.211, 1.3.8.7, 1.3.8.8, 1.3.8.9, 2.3.1.16
   (13Z)-octadecenoyl-CoA + 8 CoA + 7 FAD + 8 H2O + 8 NAD+ => 9 acetyl-CoA + 7 FADH2 + 8 H+ + 8 NADH  (mitochondria)
   Genes: ACAA1 or HSD17B10 or ACADVL or HADHA or ACADL or ACADM or ECHS1 or HADHB or HADH or ACAA2 or ACAD9 Closed in the default model.

39. MAR03407, EC 4.2.1.17, 1.1.1.35, 1.1.1.211, 1.3.8.7, 1.3.8.8, 1.3.8.9, 2.3.1.16
   (9E)-octadecenoyl-CoA + 8 CoA + 7 FAD + 8 H2O + 8 NAD+ => 9 acetyl-CoA + 7 FADH2 + 8 H+ + 8 NADH  (mitochondria)
   Genes: ACAA1 or HSD17B10 or ACADVL or HADHA or ACADL or ACADM or ECHS1 or HADHB or HADH or ACAA2 or ACAD9 Closed in the default model.

40. MAR03408, EC 4.2.1.17, 1.1.1.35, 1.1.1.211, 1.3.8.7, 1.3.8.8, 1.3.8.9, 2.3.1.16
   (7Z)-octadecenoyl-CoA + 8 CoA + 7 FAD + 8 H2O + 8 NAD+ => 9 acetyl-CoA + 7 FADH2 + 8 H+ + 8 NADH  (mitochondria)
   Genes: ACAA1 or HSD17B10 or ACADVL or HADHA or ACADL or ACADM or ECHS1 or HADHB or HADH or ACAA2 or ACAD9 Closed in the default model.

41. MAR03409, EC 4.2.1.17, 1.1.1.35, 1.1.1.211, 1.3.8.7, 1.3.8.8, 1.3.8.9, 2.3.1.16
   (6Z,9Z)-octadecadienoyl-CoA + 8 CoA + 6 FAD + 8 H2O + 8 NAD+ => 9 acetyl-CoA + 6 FADH2 + 8 H+ + 8 NADH  (mitochondria)
   Genes: ACAA1 or HSD17B10 or ACADVL or HADHA or ACADL or ACADM or ECHS1 or HADHB or HADH or ACAA2 or ACAD9 Closed in the default model.

42. MAR03411, EC 4.2.1.17, 1.1.1.35, 1.1.1.211, 1.3.8.7, 1.3.8.8, 1.3.8.9, 2.3.1.16
   9-eicosenoyl-CoA + 9 CoA + 8 FAD + 9 H2O + 9 NAD+ => 10 acetyl-CoA + 8 FADH2 + 9 H+ + 9 NADH  (mitochondria)
   Genes: ACAA1 or HSD17B10 or ACADVL or HADHA or ACADL or ACADM or ECHS1 or HADHB or HADH or ACAA2 or ACAD9 Closed in the default model.

43. MAR03413, EC 4.2.1.17, 1.1.1.35, 1.1.1.211, 1.3.8.7, 1.3.8.8, 1.3.8.9, 2.3.1.16
   (8Z,11Z)-eicosadienoyl-CoA + 9 CoA + 7 FAD + 9 H2O + 9 NAD+ => 10 acetyl-CoA + 7 FADH2 + 9 H+ + 9 NADH  (mitochondria)
   Genes: ACAA1 or HSD17B10 or ACADVL or HADHA or ACADL or ACADM or ECHS1 or HADHB or HADH or ACAA2 or ACAD9 Closed in the default model.

44. MAR03414, EC 4.2.1.17, 1.1.1.35, 1.1.1.211, 1.3.8.7, 1.3.8.8, 1.3.8.9, 2.3.1.16
   (5Z,8Z,11Z)-eicosatrienoyl-CoA + 9 CoA + 6 FAD + 9 H2O + 9 NAD+ => 10 acetyl-CoA + 6 FADH2 + 9 H+ + 9 NADH  (mitochondria)
   Genes: ACAA1 or HSD17B10 or ACADVL or HADHA or ACADL or ACADM or ECHS1 or HADHB or HADH or ACAA2 or ACAD9 Closed in the default model.

45. MAR03416, EC 4.2.1.17, 1.1.1.35, 1.1.1.211, 1.3.8.7, 1.3.8.8, 1.3.8.9, 2.3.1.16
   (11Z)-docosenoyl-CoA + 10 CoA + 9 FAD + 10 H2O + 10 NAD+ => 11 acetyl-CoA + 9 FADH2 + 10 H+ + 10 NADH  (mitochondria)
   Genes: ACAA1 or HSD17B10 or ACADVL or HADHA or ACADL or ACADM or ECHS1 or HADHB or HADH or ACAA2 or ACAD9 Closed in the default model.

46. MAR03421, EC 4.2.1.17, 1.1.1.35, 1.1.1.211, 1.3.8.7, 1.3.8.8, 1.3.8.9, 2.3.1.16
   (7Z,10Z,13Z,16Z)-docosatetraenoyl-CoA + 10 CoA + 6 FAD + 10 H2O + 10 NAD+ => 11 acetyl-CoA + 6 FADH2 + 10 H+ + 10 NADH  (mitochondria)
   Genes: ACAA1 or HSD17B10 or ACADVL or HADHA or ACADL or ACADM or ECHS1 or HADHB or HADH or ACAA2 or ACAD9 Closed in the default model.

47. MAR03422, EC 4.2.1.17, 1.1.1.35, 1.1.1.211, 1.3.8.7, 1.3.8.8, 1.3.8.9, 2.3.1.16
   (4Z,7Z,10Z,13Z,16Z)-docosapentaenoyl-CoA + 10 CoA + 5 FAD + 10 H2O + 10 NAD+ => 11 acetyl-CoA + 5 FADH2 + 10 H+ + 10 NADH  (mitochondria)
   Genes: ACAA1 or HSD17B10 or ACADVL or HADHA or ACADL or ACADM or ECHS1 or HADHB or HADH or ACAA2 or ACAD9 Closed in the default model.

48. MAR03423, EC 4.2.1.17, 1.1.1.35, 1.1.1.211, 1.3.8.7, 1.3.8.8, 1.3.8.9, 2.3.1.16
   (11Z,14Z)-eicosadienoyl-CoA + 9 CoA + 7 FAD + 9 H2O + 9 NAD+ => 10 acetyl-CoA + 7 FADH2 + 9 H+ + 9 NADH  (mitochondria)
   Genes: ACAA1 or HSD17B10 or ACADVL or HADHA or ACADL or ACADM or ECHS1 or HADHB or HADH or ACAA2 or ACAD9 Closed in the default model.

49. MAR03424, EC 4.2.1.17, 1.1.1.35, 1.1.1.211, 1.3.8.7, 1.3.8.8, 1.3.8.9, 2.3.1.16
   (13Z,16Z)-docosadienoyl-CoA + 10 CoA + 8 FAD + 10 H2O + 10 NAD+ => 11 acetyl-CoA + 8 FADH2 + 10 H+ + 10 NADH  (mitochondria)
   Genes: ACAA1 or HSD17B10 or ACADVL or HADHA or ACADL or ACADM or ECHS1 or HADHB or HADH or ACAA2 or ACAD9 Closed in the default model.

50. MAR03425, EC 4.2.1.17, 1.1.1.35, 1.1.1.211, 1.3.8.7, 1.3.8.8, 1.3.8.9, 2.3.1.16
   10,13,16-docosatrienoyl-CoA + 10 CoA + 7 FAD + 10 H2O + 10 NAD+ => 11 acetyl-CoA + 7 FADH2 + 10 H+ + 10 NADH  (mitochondria)
   Genes: ACAA1 or HSD17B10 or ACADVL or HADHA or ACADL or ACADM or ECHS1 or HADHB or HADH or ACAA2 or ACAD9 Closed in the default model.

51. MAR03426, EC 4.2.1.17, 1.1.1.35, 1.1.1.211, 1.3.8.7, 1.3.8.8, 1.3.8.9, 2.3.1.16
   8 CoA + 5 FAD + 8 H2O + linolenoyl-CoA + 8 NAD+ => 9 acetyl-CoA + 5 FADH2 + 8 H+ + 8 NADH  (mitochondria)
   Genes: ACAA1 or HSD17B10 or ACADVL or HADHA or ACADL or ACADM or ECHS1 or HADHB or HADH or ACAA2 or ACAD9 Closed in the default model.

52. MAR09719, EC 4.2.1.17, 1.1.1.35, 1.1.1.211, 1.3.8.7, 1.3.8.8, 1.3.8.9, 2.3.1.16
   (6Z,9Z,12Z,15Z)-octadecatetraenoyl-CoA + 8 CoA + 4 FAD + 8 H2O + 8 NAD+ => 9 acetyl-CoA + 4 FADH2 + 8 H+ + 8 NADH  (mitochondria)
   Genes: ACAA1 or HSD17B10 or ACADVL or HADHA or ACADL or ACADM or ECHS1 or HADHB or HADH or ACAA2 or ACAD9 Closed in the default model.

53. MAR03427, EC 4.2.1.17, 1.1.1.35, 1.1.1.211, 1.3.8.7, 1.3.8.8, 1.3.8.9, 2.3.1.16
   (8Z,11Z,14Z,17Z)-eicosatetraenoyl-CoA + 9 CoA + 5 FAD + 9 H2O + 9 NAD+ => 10 acetyl-CoA + 5 FADH2 + 9 H+ + 9 NADH  (mitochondria)
   Genes: ACAA1 or HSD17B10 or ACADVL or HADHA or ACADL or ACADM or ECHS1 or HADHB or HADH or ACAA2 or ACAD9 Closed in the default model.

54. MAR03428, EC 4.2.1.17, 1.1.1.35, 1.1.1.211, 1.3.8.7, 1.3.8.8, 1.3.8.9, 2.3.1.16
   (5Z,8Z,11Z,14Z,17Z)-eicosapentaenoyl-CoA + 9 CoA + 4 FAD + 9 H2O + 9 NAD+ => 10 acetyl-CoA + 4 FADH2 + 9 H+ + 9 NADH  (mitochondria)
   Genes: ACAA1 or HSD17B10 or ACADVL or HADHA or ACADL or ACADM or ECHS1 or HADHB or HADH or ACAA2 or ACAD9 Closed in the default model.

55. MAR03429, EC 4.2.1.17, 1.1.1.35, 1.1.1.211, 1.3.8.7, 1.3.8.8, 1.3.8.9, 2.3.1.16
   (7Z,10Z,13Z,16Z,19Z)-docosapentaenoyl-CoA + 10 CoA + 5 FAD + 10 H2O + 10 NAD+ => 11 acetyl-CoA + 5 FADH2 + 10 H+ + 10 NADH  (mitochondria)
   Genes: ACAA1 or HSD17B10 or ACADVL or HADHA or ACADL or ACADM or ECHS1 or HADHB or HADH or ACAA2 or ACAD9 Closed in the default model.

56. MAR03430, EC 4.2.1.17, 1.1.1.35, 1.1.1.211, 1.3.8.7, 1.3.8.8, 1.3.8.9, 2.3.1.16
   (4Z,7Z,10Z,13Z,16Z,19Z)-docosahexaenoyl-CoA + 10 CoA + 4 FAD + 10 H2O + 10 NAD+ => 11 acetyl-CoA + 4 FADH2 + 10 H+ + 10 NADH  (mitochondria)
   Genes: ACAA1 or HSD17B10 or ACADVL or HADHA or ACADL or ACADM or ECHS1 or HADHB or HADH or ACAA2 or ACAD9 Closed in the default model.

57. MAR03431, EC 4.2.1.17, 1.1.1.35, 1.1.1.211, 1.3.8.7, 1.3.8.8, 1.3.8.9, 2.3.1.16
   (11Z,14Z,17Z)-eicosatrienoyl-CoA + 9 CoA + 6 FAD + 9 H2O + 9 NAD+ => 10 acetyl-CoA + 6 FADH2 + 9 H+ + 9 NADH  (mitochondria)
   Genes: ACAA1 or HSD17B10 or ACADVL or HADHA or ACADL or ACADM or ECHS1 or HADHB or HADH or ACAA2 or ACAD9 Closed in the default model.

58. MAR03432, EC 4.2.1.17, 1.1.1.35, 1.1.1.211, 1.3.8.7, 1.3.8.8, 1.3.8.9, 2.3.1.16
   13,16,19-docosatrienoyl-CoA + 10 CoA + 7 FAD + 10 H2O + 10 NAD+ => 11 acetyl-CoA + 7 FADH2 + 10 H+ + 10 NADH  (mitochondria)
   Genes: ACAA1 or HSD17B10 or ACADVL or HADHA or ACADL or ACADM or ECHS1 or HADHB or HADH or ACAA2 or ACAD9 Closed in the default model.

59. MAR03433, EC 4.2.1.17, 1.1.1.35, 1.1.1.211, 1.3.8.7, 1.3.8.8, 1.3.8.9, 2.3.1.16
   10,13,16,19-docosatetraenoyl-CoA + 10 CoA + 6 FAD + 10 H2O + 10 NAD+ => 11 acetyl-CoA + 6 FADH2 + 10 H+ + 10 NADH  (mitochondria)
   Genes: ACAA1 or HSD17B10 or ACADVL or HADHA or ACADL or ACADM or ECHS1 or HADHB or HADH or ACAA2 or ACAD9 Closed in the default model.